AGORA2 Bifidobacterium bifidum S17: Glutamate metabolism
Organism: Bifidobacterium bifidum S17
7 reactions and 9 genes.

- D-Glutamate <-> L-glutamate in the cytosol. glutamate racemase (EC 5.1.1.3), encoded by 883062.5.501.peg.
- 2-Oxoglutarate + L-alanine <-> L-glutamate + Pyruvate in the cytosol. L-Alanine Transaminase (EC 2.6.1.2), encoded by 883062.5.897.peg.
- ATP + L-glutamate + Ammonium -> ADP + L-glutamine + H+ + phosphate in the cytosol. Glutamine Synthetase (EC 6.3.1.2), encoded by 883062.5.570_18.peg or 883062.5.743_18.peg.
- 2 L-glutamate + NADP+ <-> 2-Oxoglutarate + L-glutamine + H+ + NADPH in the cytosol. L-Glutamate:NADP+ oxidoreductase (transaminating) (EC 1.4.1.13), encoded by 883062.8.peg.912 and 883062.8.peg.911.
- L-glutamate + H2O + NADP+ <-> 2-Oxoglutarate + H+ + NADPH + Ammonium in the cytosol. glutamate dehydrogenase (NADP) (EC 1.4.1.4), encoded by 883062.5.17_8.peg.
- 2-Oxoglutarate + L-glutamine + H+ + NADH -> 2 L-glutamate + NAD+ in the cytosol. glutamate synthase (NADH2) (EC 1.4.1.13), encoded by 883062.5.899_1.peg or 883062.5.900_2.peg.
- 2-Oxoglutarate + L-glutamine + H+ + NADPH -> 2 L-glutamate + NADP+ in the cytosol. glutamate synthase (NADPH) (EC 1.4.1.13), encoded by 883062.8.peg.911 and 883062.8.peg.912.